Path2Models BMID000000142284: genome-scale metabolic model of Streptomyces cattleya (strain ATCC 35852 / DSM 46488 / JCM 4925 / NBRC 14057 / NRRL 8057)
Generated automatically from KEGG and MetaCyc with the SuBliMinaL Toolbox for the Path2Models project (PMID 24180668). The file also holds 2349 placeholder transport steps without genes, one for each metabolite, which are not listed.

The model has 2386 reactions, 4635 metabolites and 2115 genes. Metabolites by compartment: intracellular 2301, extracellular 2301, biomass 33.
The model assigns no subsystems; reactions are grouped by the KEGG pathway of their KEGG reaction, so a group may be only a fragment of its pathway. Arrows are two-way because the pipeline did not curate directions.

Subsystems (reactions, genes):
- Reactions with no subsystem: 1010, 844
- Purine metabolism: 92, 145
- Pyrimidine metabolism: 72, 79
- Arginine and proline metabolism: 53, 110
- Porphyrin and chlorophyll metabolism: 48, 63
- Glycolysis / Gluconeogenesis: 47, 113
- Pyruvate metabolism: 45, 106
- Amino sugar and nucleotide sugar metabolism: 42, 77
- Glycine, serine and threonine metabolism: 39, 97
- Cysteine and methionine metabolism: 39, 58
- Methane metabolism: 38, 100
- Carbon fixation pathways in prokaryotes: 36, 121
- Glyoxylate and dicarboxylate metabolism: 36, 81
- Fatty acid biosynthesis: 36, 55
- Alanine, aspartate and glutamate metabolism: 31, 74
- Fatty acid degradation: 30, 78
- Phenylalanine, tyrosine and tryptophan biosynthesis: 29, 52
- Pentose phosphate pathway: 28, 53
- Starch and sucrose metabolism: 27, 45
- Nicotinate and nicotinamide metabolism: 27, 28
- Citrate cycle (TCA cycle): 26, 67
- Butanoate metabolism: 26, 88
- Phenylalanine metabolism: 26, 78
- Aminoacyl-tRNA biosynthesis: 26, 70
- Propanoate metabolism: 25, 49
- Galactose metabolism: 24, 32
- Valine, leucine and isoleucine degradation: 24, 57
- Valine, leucine and isoleucine biosynthesis: 24, 33
- Carbon fixation in photosynthetic organisms: 23, 51
- One carbon pool by folate: 23, 27
- Pantothenate and CoA biosynthesis: 23, 45
- Glycerophospholipid metabolism: 22, 39
- Folate biosynthesis: 22, 24
- Tryptophan metabolism: 21, 62
- Fatty acid elongation: 21, 40
- Benzoate degradation: 19, 58
- Terpenoid backbone biosynthesis: 19, 43
- Tyrosine metabolism: 19, 35
- Nitrogen metabolism: 19, 47
- Histidine metabolism: 19, 34
- Limonene and pinene degradation: 18, 10
- Fructose and mannose metabolism: 17, 36
- Glutathione metabolism: 16, 21
- Aminobenzoate degradation: 16, 33
- Lysine biosynthesis: 16, 40
- Streptomycin biosynthesis: 16, 18
- Vitamin B6 metabolism: 16, 12
- Inositol phosphate metabolism: 15, 20
- Biosynthesis of unsaturated fatty acids: 15, 31
- Peptidoglycan biosynthesis: 15, 24
- Biotin metabolism: 14, 30
- Ubiquinone and other terpenoid-quinone biosynthesis: 13, 15
- Sulfur metabolism: 13, 20
- beta-Alanine metabolism: 13, 23
- Cyanoamino acid metabolism: 13, 22
- alpha-Linolenic acid metabolism: 13, 30
- Thiamine metabolism: 12, 16
- Riboflavin metabolism: 12, 14
- Glycerolipid metabolism: 11, 25
- Carotenoid biosynthesis: 11, 9
- Pentose and glucuronate interconversions: 10, 16
- Lysine degradation: 10, 47
- Taurine and hypotaurine metabolism: 10, 20
- Phosphonate and phosphinate metabolism: 10, 5
- Chlorocyclohexane and chlorobenzene degradation: 9, 5
- Selenocompound metabolism: 9, 9
- C5-Branched dibasic acid metabolism: 8, 15
- Penicillin and cephalosporin biosynthesis: 8, 12
- Xylene degradation: 8, 17
- Steroid degradation: 8, 2
- Clavulanic acid biosynthesis: 8, 2
- Ascorbate and aldarate metabolism: 7, 10
- D-Glutamine and D-glutamate metabolism: 7, 26
- Styrene degradation: 7, 15
- Tropane, piperidine and pyridine alkaloid biosynthesis: 7, 15
- Dioxin degradation: 7, 13
- Biosynthesis of type II polyketide products: 6, 4
- Chloroalkane and chloroalkene degradation: 6, 7
- Atrazine degradation: 5, 12
- Toluene degradation: 5, 20
- Sesquiterpenoid and triterpenoid biosynthesis: 5, 4
- Phenylpropanoid biosynthesis: 5, 3
- Synthesis and degradation of ketone bodies: 4, 14
- Glucosinolate biosynthesis: 4, 7
- Caprolactam degradation: 4, 23
- Lipopolysaccharide biosynthesis: 4, 3
- Nitrotoluene degradation: 4, 5
- Lipoic acid metabolism: 4, 2
- Monoterpenoid biosynthesis: 4, 1
- Geraniol degradation: 3, 8
- Isoquinoline alkaloid biosynthesis: 3, 11
- Butirosin and neomycin biosynthesis: 3, 9
- Arachidonic acid metabolism: 3, 4
- Retinol metabolism: 3, 10
- Tetracycline biosynthesis: 2, 6
- Novobiocin biosynthesis: 2, 9
- Fluorobenzoate degradation: 2, 2
- D-Alanine metabolism: 2, 4
- Naphthalene degradation: 2, 4
- Primary bile acid biosynthesis: 2, 2
- Ether lipid metabolism: 2, 4
- Linoleic acid metabolism: 2, 7
- N-Glycan biosynthesis: 2, 3
- Various types of N-glycan biosynthesis: 2, 1
- Glycosphingolipid biosynthesis - ganglio series: 2, 2
- Ethylbenzene degradation: 2, 2
- Glycosaminoglycan degradation: 2, 2
- Aflatoxin biosynthesis: 1, 5
- Benzoxazinoid biosynthesis: 1, 3
- Polyketide sugar unit biosynthesis: 1, 3
- Biosynthesis of vancomycin group antibiotics: 1, 3
- Zeatin biosynthesis: 1, 1
- Biosynthesis of ansamycins: 1, 3
- Caffeine metabolism: 1, 1
- Polycyclic aromatic hydrocarbon degradation: 1, 0

Biomass reaction BIOMASS_REACTION: glycine + L-tyrosine zwitterion + L-aspartate(1-) + L-lysinium(1+) + L-threonine zwitterion + L-isoleucine zwitterion + L-leucine zwitterion + L-valine zwitterion + L-argininium(1+) + L-asparagine zwitterion + glutamate(1-) + L-glutamine zwitterion + L-proline + L-histidine zwitterion + L-alanine zwitterion + L-serine + L-cysteine zwitterion + L-methionine zwitterion + L-phenylalanine + L-tryptophan zwitterion + AMP + GMP(3-) + CMP + UMP(2-) + dAMP + dGMP(2-) + dCMP(2-) + dTMP + glycogen + ATP => ADP + phosphate + biomass